EMBL GEMs Actinomyces johnsonii F0542: Polyprenyl Metabolism
Organism: Actinomyces johnsonii F0542
5 reactions and 2 genes.
The model file names no subsystems; reactions are grouped by the subsystem or pathway that their identifiers have in BiGG, VMH, KEGG or MetaCyc, so a group may be only a fragment of its pathway.

1. DCPDPS
   Farnesyl diphosphate + 7 Isopentenyl diphosphate → 7 Diphosphate + (E,E,E,E,E,E,E,Z,Z) Decaprenyl diphosphate  (cytosol)

2. UDPDPS2
   Isopentenyl diphosphate + (E,E,E,E,E,E,E,Z,Z) Decaprenyl diphosphate → Diphosphate + Undecaprenyl diphosphate  (cytosol)
   Genes: WP_051263483.1

3. Decaprenyl synthase (DPPS), EC 2.5.1.91
   Farnesyl diphosphate + 7 Isopentenyl diphosphate → 7 Diphosphate + All trans Decaprenyl diphosphate  (cytosol)

4. Undecaprenyl-diphosphate synthase (UDPDPS)
   Isopentenyl diphosphate + All trans Decaprenyl diphosphate → Diphosphate + Undecaprenyl diphosphate  (cytosol)
   Genes: WP_051263483.1

5. 2C-methyl-D-erythritol 2,4 cyclodiphosphate dehydratase (MECDPDH)
   2-C-methyl-D-erythritol 2,4-cyclodiphosphate + H+ → 1-hydroxy-2-methyl-2-(E)-butenyl 4-diphosphate + H2O  (cytosol)
   Genes: WP_021608311.1

Genes: WP_021608311.1, WP_051263483.1